KBase model GCF_000024985.1: Transport
Organism: Sphaerobacter thermophilus DSM 20745
49 reactions and 61 genes.
The model file names no subsystems; reactions are grouped by the subsystem or pathway that their identifiers have in BiGG, VMH, KEGG or MetaCyc, so a group may be only a fragment of its pathway.

reaction | equation | compartment | EC | gene rule | PMID
rxn05614_c0: L-methionine R-oxide transport via ABC system | H2O [cytosol] + ATP [cytosol] + L-methionine R-oxide [extracellular space] => ADP [cytosol] + Phosphate [cytosol] + H+ [cytosol] + L-methionine R-oxide [cytosol] | several | - | STHE_RS07415 and STHE_RS07420 | -
rxn10344_c0: Lead (Pb+2) ABC transporter | H2O [cytosol] + ATP [cytosol] + Pb [cytosol] => ADP [cytosol] + Phosphate [cytosol] + H+ [cytosol] + Pb [extracellular space] | several | - | STHE_RS15070 and STHE_RS14940 and STHE_RS09180 | -
rxn05542_c0: oligopeptide-transporting ATPase | H2O [cytosol] + ATP [cytosol] + L-alanylglycine [extracellular space] => ADP [cytosol] + Phosphate [cytosol] + H+ [cytosol] + L-alanylglycine [cytosol] | several | 3.6.3.23, 3.A.1.5.- | (STHE_RS01910 and STHE_RS15205) or (STHE_RS07375 and STHE_RS09575) or (STHE_RS01905 and STHE_RS15210) or (STHE_RS17110 and STHE_RS14785 and STHE_RS09495 and STHE_RS09555 and STHE_RS00290 and STHE_RS01900 and STHE_RS07615 and STHE_RS12185 and STHE_RS16515 and STHE_RS02230) or (STHE_RS08220 and STHE_RS01300 and STHE_RS07385 and STHE_RS02615 and STHE_RS14660 and STHE_RS04885 and STHE_RS09580 and STHE_RS06270 and STHE_RS11075 and STHE_RS07360 and STHE_RS01510 and STHE_RS16150 and STHE_RS13030 and STHE_RS12795) | -
rxn05545_c0: Dipeptide transport via ABC system (ala-thr) | H2O [cytosol] + ATP [cytosol] + ala-L-Thr-L [extracellular space] => ADP [cytosol] + Phosphate [cytosol] + H+ [cytosol] + ala-L-Thr-L [cytosol] | several | 3.A.1.5.- | (STHE_RS01910 and STHE_RS15205) or (STHE_RS07375 and STHE_RS09575) or (STHE_RS01905 and STHE_RS15210) or (STHE_RS17110 and STHE_RS14785 and STHE_RS09495 and STHE_RS16515 and STHE_RS00290 and STHE_RS01900 and STHE_RS07615 and STHE_RS12185 and STHE_RS09555 and STHE_RS02230) or (STHE_RS08220 and STHE_RS01300 and STHE_RS07385 and STHE_RS02615 and STHE_RS14660 and STHE_RS04885 and STHE_RS09580 and STHE_RS06270 and STHE_RS11075 and STHE_RS07360 and STHE_RS01510 and STHE_RS16150 and STHE_RS13030 and STHE_RS12795) | -
rxn11268_c0: phosphate ABC transporter permease protein | PPi [cytosol] + H+ [cytosol] => PPi [extracellular space] + H+ [extracellular space] | several | - | STHE_RS00070 | -
rxn05541_c0: Dipeptide transport via ABC system (ala-glu) | H2O [cytosol] + ATP [cytosol] + ala-L-glu-L [extracellular space] => ADP [cytosol] + Phosphate [cytosol] + H+ [cytosol] + ala-L-glu-L [cytosol] | several | 3.A.1.5.- | (STHE_RS01910 and STHE_RS15205) or (STHE_RS07375 and STHE_RS09575) or (STHE_RS01905 and STHE_RS15210) or (STHE_RS17110 and STHE_RS14785 and STHE_RS09495 and STHE_RS16515 and STHE_RS00290 and STHE_RS01900 and STHE_RS07615 and STHE_RS12185 and STHE_RS09555 and STHE_RS02230) or (STHE_RS08220 and STHE_RS01300 and STHE_RS07385 and STHE_RS02615 and STHE_RS14660 and STHE_RS04885 and STHE_RS09580 and STHE_RS06270 and STHE_RS11075 and STHE_RS07360 and STHE_RS16150 and STHE_RS01510 and STHE_RS13030 and STHE_RS12795) | -
rxn05647_c0: salicin transport via PEP:Pyr PTS | Phosphoenolpyruvate [cytosol] + Salicin [extracellular space] <=> Pyruvate [cytosol] + Salicin-6P [cytosol] | several | - | STHE_RS15595 | -
rxn05539_c0: oligopeptide-transporting ATPase | H2O [cytosol] + ATP [cytosol] + Cys-Gly [extracellular space] => ADP [cytosol] + Phosphate [cytosol] + H+ [cytosol] + Cys-Gly [cytosol] | several | 3.6.3.23, 3.A.1.5.- | (STHE_RS01910 and STHE_RS15205) or (STHE_RS07375 and STHE_RS09575) or (STHE_RS01905 and STHE_RS15210) or (STHE_RS17110 and STHE_RS14785 and STHE_RS09495 and STHE_RS16515 and STHE_RS00290 and STHE_RS01900 and STHE_RS07615 and STHE_RS12185 and STHE_RS09555 and STHE_RS02230) or (STHE_RS08220 and STHE_RS01300 and STHE_RS07385 and STHE_RS02615 and STHE_RS14660 and STHE_RS04885 and STHE_RS09580 and STHE_RS06270 and STHE_RS11075 and STHE_RS07360 and STHE_RS16150 and STHE_RS01510 and STHE_RS13030 and STHE_RS12795) | -
rxn05585_c0: hexanesulfonate transport via ABC system | H2O [cytosol] + ATP [cytosol] + hexanesulfonate [extracellular space] => ADP [cytosol] + Phosphate [cytosol] + H+ [cytosol] + hexanesulfonate [cytosol] | several | - | STHE_RS13560 | -
rxn05535_c0: oligopeptide-transporting ATPase | H2O [cytosol] + ATP [cytosol] + Gly-Met [extracellular space] => ADP [cytosol] + Phosphate [cytosol] + H+ [cytosol] + Gly-Met [cytosol] | several | 3.6.3.23, 3.A.1.5.- | (STHE_RS01910 and STHE_RS15205) or (STHE_RS07375 and STHE_RS09575) or (STHE_RS01905 and STHE_RS15210) or (STHE_RS17110 and STHE_RS14785 and STHE_RS09495 and STHE_RS16515 and STHE_RS00290 and STHE_RS01900 and STHE_RS07615 and STHE_RS12185 and STHE_RS09555 and STHE_RS02230) or (STHE_RS08220 and STHE_RS01300 and STHE_RS07385 and STHE_RS02615 and STHE_RS14660 and STHE_RS04885 and STHE_RS09580 and STHE_RS06270 and STHE_RS11075 and STHE_RS07360 and STHE_RS01510 and STHE_RS16150 and STHE_RS13030 and STHE_RS12795) | -
rxn10113_c0: cytochrome oxidase bo3 (ubiquinol-8: 2.5 protons) | 0.5 O2 [cytosol] + 2.5 H+ [cytosol] + Ubiquinol-8 [cytosol] => H2O [cytosol] + 2.5 H+ [extracellular space] + Ubiquinone-8 [cytosol] | several | - | STHE_RS05015 | -
rxn05533_c0: oligopeptide-transporting ATPase | H2O [cytosol] + ATP [cytosol] + ala-L-asp-L [extracellular space] => ADP [cytosol] + Phosphate [cytosol] + H+ [cytosol] + ala-L-asp-L [cytosol] | several | 3.6.3.23, 3.A.1.5.- | (STHE_RS01910 and STHE_RS15205) or (STHE_RS07375 and STHE_RS09575) or (STHE_RS01905 and STHE_RS15210) or (STHE_RS17110 and STHE_RS14785 and STHE_RS09495 and STHE_RS16515 and STHE_RS00290 and STHE_RS01900 and STHE_RS07615 and STHE_RS12185 and STHE_RS09555 and STHE_RS02230) or (STHE_RS08220 and STHE_RS01300 and STHE_RS07385 and STHE_RS02615 and STHE_RS14660 and STHE_RS04885 and STHE_RS09580 and STHE_RS06270 and STHE_RS11075 and STHE_RS07360 and STHE_RS01510 and STHE_RS16150 and STHE_RS13030 and STHE_RS12795) | -
rxn12850_c0: Gly-Phe ABC transporters | H2O [cytosol] + ATP [cytosol] + Gly-Phe [extracellular space] => ADP [cytosol] + Phosphate [cytosol] + H+ [cytosol] + Gly-Phe [cytosol] | several | 3.A.1.5.- | (STHE_RS01910 and STHE_RS15205) or (STHE_RS07375 and STHE_RS09575) or (STHE_RS01905 and STHE_RS15210) or (STHE_RS17110 and STHE_RS14785 and STHE_RS09495 and STHE_RS16515 and STHE_RS00290 and STHE_RS01900 and STHE_RS07615 and STHE_RS12185 and STHE_RS09555 and STHE_RS02230) or (STHE_RS08220 and STHE_RS01300 and STHE_RS07385 and STHE_RS02615 and STHE_RS14660 and STHE_RS04885 and STHE_RS09580 and STHE_RS06270 and STHE_RS11075 and STHE_RS07360 and STHE_RS01510 and STHE_RS16150 and STHE_RS13030 and STHE_RS12795) | -
rxn05193_c0: Butyro-betaine ABC transport | H2O [cytosol] + ATP [cytosol] + Butyro-betaine [extracellular space] => ADP [cytosol] + Phosphate [cytosol] + H+ [cytosol] + Butyro-betaine [cytosol] | several | - | STHE_RS16820 | -
rxn12848_c0: Gly-Cys ABC transporters | H2O [cytosol] + ATP [cytosol] + Gly-Cys [extracellular space] => ADP [cytosol] + Phosphate [cytosol] + H+ [cytosol] + Gly-Cys [cytosol] | several | 3.A.1.5.- | (STHE_RS01910 and STHE_RS15205) or (STHE_RS07375 and STHE_RS09575) or (STHE_RS01905 and STHE_RS15210) or (STHE_RS17110 and STHE_RS14785 and STHE_RS09495 and STHE_RS09555 and STHE_RS00290 and STHE_RS01900 and STHE_RS07615 and STHE_RS12185 and STHE_RS16515 and STHE_RS02230) or (STHE_RS08220 and STHE_RS01300 and STHE_RS07385 and STHE_RS02615 and STHE_RS14660 and STHE_RS04885 and STHE_RS09580 and STHE_RS06270 and STHE_RS11075 and STHE_RS07360 and STHE_RS01510 and STHE_RS16150 and STHE_RS13030 and STHE_RS12795) | -
rxn05547_c0: oligopeptide-transporting ATPase | H2O [cytosol] + ATP [cytosol] + Gly-Gln [extracellular space] => ADP [cytosol] + Phosphate [cytosol] + H+ [cytosol] + Gly-Gln [cytosol] | several | 3.6.3.23, 3.A.1.5.- | (STHE_RS01910 and STHE_RS15205) or (STHE_RS07375 and STHE_RS09575) or (STHE_RS01905 and STHE_RS15210) or (STHE_RS17110 and STHE_RS14785 and STHE_RS09495 and STHE_RS16515 and STHE_RS00290 and STHE_RS01900 and STHE_RS07615 and STHE_RS12185 and STHE_RS09555 and STHE_RS02230) or (STHE_RS08220 and STHE_RS01300 and STHE_RS07385 and STHE_RS02615 and STHE_RS14660 and STHE_RS04885 and STHE_RS09580 and STHE_RS06270 and STHE_RS11075 and STHE_RS07360 and STHE_RS16150 and STHE_RS01510 and STHE_RS13030 and STHE_RS12795) | -
rxn10571_c0: Mg2+-importing ATPase | H2O [cytosol] + ATP [cytosol] + Mg [extracellular space] => ADP [cytosol] + Phosphate [cytosol] + H+ [cytosol] + Mg [cytosol] | several | 3.6.3.2, 7.2.2.m | - | -
rxn05549_c0: monosaccharide-transporting ATPase | H2O [cytosol] + ATP [cytosol] + Thyminose [extracellular space] => ADP [cytosol] + Phosphate [cytosol] + H+ [cytosol] + Thyminose [cytosol] | several | 3.6.3.17 | STHE_RS17460 and STHE_RS13710 and STHE_RS17455 and STHE_RS18365 and STHE_RS13715 | -
rxn05312_c0: Inorganic phosphate transporter | Phosphate [cytosol] + H+ [cytosol] => Phosphate [extracellular space] + H+ [extracellular space] | several | 2.A.20.-.- | STHE_RS00070 | -
rxn05315_c0: ZN2t4 | Zn2+ [cytosol] + H+ [extracellular space] + K+ [extracellular space] <=> Zn2+ [extracellular space] + H+ [cytosol] + K+ [cytosol] | several | - | STHE_RS16335 | -
rxn12851_c0: Gly-Try ABC transporters | H2O [cytosol] + ATP [cytosol] + Gly-Tyr [extracellular space] => ADP [cytosol] + Phosphate [cytosol] + H+ [cytosol] + Gly-Tyr [cytosol] | several | 3.A.1.5.- | (STHE_RS01910 and STHE_RS15205) or (STHE_RS07375 and STHE_RS09575) or (STHE_RS01905 and STHE_RS15210) or (STHE_RS17110 and STHE_RS14785 and STHE_RS09495 and STHE_RS09555 and STHE_RS00290 and STHE_RS01900 and STHE_RS07615 and STHE_RS12185 and STHE_RS16515 and STHE_RS02230) or (STHE_RS08220 and STHE_RS01300 and STHE_RS07385 and STHE_RS02615 and STHE_RS14660 and STHE_RS04885 and STHE_RS09580 and STHE_RS06270 and STHE_RS11075 and STHE_RS07360 and STHE_RS16150 and STHE_RS01510 and STHE_RS13030 and STHE_RS12795) | -
rxn05209_c0: Proton sodium antiport | H+ [cytosol] + Na+ [extracellular space] <=> H+ [extracellular space] + Na+ [cytosol] | several | - | STHE_RS03290 and STHE_RS09925 | -
rxn05504_c0: arsenobetaine transport in via ABC system | H2O [cytosol] + ATP [cytosol] + ARSENOBETAINE [extracellular space] => ADP [cytosol] + Phosphate [cytosol] + H+ [cytosol] + ARSENOBETAINE [cytosol] | several | - | STHE_RS16820 | -
rxn05613_c0: L-methionine S-oxide transport via ABC system | H2O [cytosol] + ATP [cytosol] + L-Methionine S-oxide [extracellular space] => ADP [cytosol] + Phosphate [cytosol] + H+ [cytosol] + L-Methionine S-oxide [cytosol] | several | - | STHE_RS07415 and STHE_RS07420 | -
rxn05544_c0: oligopeptide-transporting ATPase | H2O [cytosol] + ATP [cytosol] + Ala-Leu [extracellular space] => ADP [cytosol] + Phosphate [cytosol] + H+ [cytosol] + Ala-Leu [cytosol] | several | 3.6.3.23, 3.A.1.5.- | (STHE_RS01910 and STHE_RS15205) or (STHE_RS07375 and STHE_RS09575) or (STHE_RS01905 and STHE_RS15210) or (STHE_RS17110 and STHE_RS14785 and STHE_RS09495 and STHE_RS16515 and STHE_RS00290 and STHE_RS01900 and STHE_RS07615 and STHE_RS12185 and STHE_RS09555 and STHE_RS02230) or (STHE_RS08220 and STHE_RS01300 and STHE_RS07385 and STHE_RS02615 and STHE_RS14660 and STHE_RS04885 and STHE_RS09580 and STHE_RS06270 and STHE_RS11075 and STHE_RS07360 and STHE_RS01510 and STHE_RS16150 and STHE_RS13030 and STHE_RS12795) | -
rxn05517_c0: cadminum transport out via antiport | H+ [extracellular space] + K+ [extracellular space] + Cd2+ [cytosol] <=> H+ [cytosol] + K+ [cytosol] + Cd2+ [extracellular space] | several | - | STHE_RS16335 | -
rxn05599_c0: cysteate transport via ABC system | H2O [cytosol] + ATP [cytosol] + L-Cysteate [extracellular space] => ADP [cytosol] + Phosphate [cytosol] + H+ [cytosol] + L-Cysteate [cytosol] | several | - | STHE_RS13560 | -
rxn05537_c0: oligopeptide-transporting ATPase | H2O [cytosol] + ATP [cytosol] + gly-asp-L [extracellular space] => ADP [cytosol] + Phosphate [cytosol] + H+ [cytosol] + gly-asp-L [cytosol] | several | 3.6.3.23 | (STHE_RS01910 and STHE_RS15205) or (STHE_RS07375 and STHE_RS09575) or (STHE_RS01905 and STHE_RS15210) or (STHE_RS17110 and STHE_RS14785 and STHE_RS09495 and STHE_RS16515 and STHE_RS00290 and STHE_RS01900 and STHE_RS07615 and STHE_RS12185 and STHE_RS09555 and STHE_RS02230) or (STHE_RS08220 and STHE_RS01300 and STHE_RS07385 and STHE_RS02615 and STHE_RS14660 and STHE_RS04885 and STHE_RS09580 and STHE_RS06270 and STHE_RS11075 and STHE_RS07360 and STHE_RS01510 and STHE_RS16150 and STHE_RS13030 and STHE_RS12795) | -
rxn05620_c0: MOPS transport via ABC system | H2O [cytosol] + ATP [cytosol] + MOPS [extracellular space] => ADP [cytosol] + Phosphate [cytosol] + H+ [cytosol] + MOPS [cytosol] | several | - | STHE_RS13560 | -
rxn05201_c0: Hypoxanthine ion-coupled transport | H+ [extracellular space] + HYXN [extracellular space] <=> H+ [cytosol] + HYXN [cytosol] | several | - | STHE_RS15180 | -
rxn05538_c0: Dipeptide transport via ABC system (gly-pro-L) | H2O [cytosol] + ATP [cytosol] + gly-pro-L [extracellular space] => ADP [cytosol] + Phosphate [cytosol] + H+ [cytosol] + gly-pro-L [cytosol] | several | 3.A.1.5.- | (STHE_RS01910 and STHE_RS15205) or (STHE_RS07375 and STHE_RS09575) or (STHE_RS01905 and STHE_RS15210) or (STHE_RS17110 and STHE_RS14785 and STHE_RS09495 and STHE_RS16515 and STHE_RS00290 and STHE_RS01900 and STHE_RS07615 and STHE_RS12185 and STHE_RS09555 and STHE_RS02230) or (STHE_RS08220 and STHE_RS01300 and STHE_RS07385 and STHE_RS02615 and STHE_RS14660 and STHE_RS04885 and STHE_RS09580 and STHE_RS06270 and STHE_RS11075 and STHE_RS07360 and STHE_RS16150 and STHE_RS01510 and STHE_RS13030 and STHE_RS12795) | -
rxn05651_c0: sulfate transport in via proton symport | Sulfate [extracellular space] + H+ [extracellular space] <=> Sulfate [cytosol] + H+ [cytosol] | several | 2.A.53.-.- | STHE_RS03345 | -
rxn10043_c0: cytochrome-c oxidase (H+/e- = 2) | 0.5 O2 [cytosol] + 6 H+ [cytosol] + 2 Cytochrome c2+ [cytosol] <=> H2O [cytosol] + 4 H+ [extracellular space] + 2 Cytochrome c3+ [cytosol] | several | 1.9.3.1 | STHE_RS03130 and STHE_RS08015 and STHE_RS11065 and STHE_RS08005 and STHE_RS08010 | -
rxn05644_c0: D-ribose transport out via ABC system | H2O [cytosol] + ATP [cytosol] + D-Ribose [cytosol] => ADP [cytosol] + Phosphate [cytosol] + H+ [cytosol] + D-Ribose [extracellular space] | several | 3.A.1.2.- | STHE_RS17460 and STHE_RS13710 and STHE_RS17455 and STHE_RS18365 and STHE_RS13715 | -
rxn12849_c0: Gly-Leu ABC transporters | H2O [cytosol] + ATP [cytosol] + Gly-Leu [extracellular space] => ADP [cytosol] + Phosphate [cytosol] + H+ [cytosol] + Gly-Leu [cytosol] | several | 3.A.1.5.- | (STHE_RS01910 and STHE_RS15205) or (STHE_RS07375 and STHE_RS09575) or (STHE_RS01905 and STHE_RS15210) or (STHE_RS17110 and STHE_RS14785 and STHE_RS09495 and STHE_RS16515 and STHE_RS00290 and STHE_RS01900 and STHE_RS07615 and STHE_RS12185 and STHE_RS09555 and STHE_RS02230) or (STHE_RS08220 and STHE_RS01300 and STHE_RS07385 and STHE_RS02615 and STHE_RS14660 and STHE_RS04885 and STHE_RS09580 and STHE_RS06270 and STHE_RS11075 and STHE_RS07360 and STHE_RS01510 and STHE_RS16150 and STHE_RS13030 and STHE_RS12795) | -
rxn05149_c0: ABC-type manganese permease complex | H2O [cytosol] + ATP [cytosol] + Mn2+ [extracellular space] => ADP [cytosol] + Phosphate [cytosol] + Mn2+ [cytosol] + H+ [cytosol] | several | 3.6.3.35, 3.A.1.15.-, 7.2.2.c | STHE_RS15770 and STHE_RS15775 and STHE_RS14905 and STHE_RS15780 and STHE_RS15765 and STHE_RS14900 | -
rxn05468_c0: O2 transport via diffusion | O2 [extracellular space] <=> O2 [cytosol] | several | - | - | -
rxn05534_c0: Dipeptide transport via ABC system (gly-glu) | H2O [cytosol] + ATP [cytosol] + gly-glu-L [extracellular space] => ADP [cytosol] + Phosphate [cytosol] + H+ [cytosol] + gly-glu-L [cytosol] | several | - | (STHE_RS01910 and STHE_RS15205) or (STHE_RS07375 and STHE_RS09575) or (STHE_RS01905 and STHE_RS15210) or (STHE_RS17110 and STHE_RS14785 and STHE_RS09495 and STHE_RS16515 and STHE_RS00290 and STHE_RS01900 and STHE_RS07615 and STHE_RS12185 and STHE_RS09555 and STHE_RS02230) or (STHE_RS08220 and STHE_RS01300 and STHE_RS07385 and STHE_RS02615 and STHE_RS14660 and STHE_RS04885 and STHE_RS09580 and STHE_RS06270 and STHE_RS11075 and STHE_RS07360 and STHE_RS01510 and STHE_RS16150 and STHE_RS13030 and STHE_RS12795) | -
rxn05540_c0: oligopeptide-transporting ATPase | H2O [cytosol] + ATP [cytosol] + Ala-Gln [extracellular space] => ADP [cytosol] + Phosphate [cytosol] + H+ [cytosol] + Ala-Gln [cytosol] | several | 3.6.3.23, 3.A.1.5.- | (STHE_RS01910 and STHE_RS15205) or (STHE_RS07375 and STHE_RS09575) or (STHE_RS01905 and STHE_RS15210) or (STHE_RS17110 and STHE_RS14785 and STHE_RS09495 and STHE_RS09555 and STHE_RS00290 and STHE_RS01900 and STHE_RS07615 and STHE_RS12185 and STHE_RS16515 and STHE_RS02230) or (STHE_RS08220 and STHE_RS01300 and STHE_RS07385 and STHE_RS02615 and STHE_RS14660 and STHE_RS04885 and STHE_RS09580 and STHE_RS06270 and STHE_RS11075 and STHE_RS07360 and STHE_RS16150 and STHE_RS01510 and STHE_RS13030 and STHE_RS12795) | -
rxn05536_c0: Dipeptide transport via ABC system (met-ala) | H2O [cytosol] + ATP [cytosol] + met-L-ala-L [extracellular space] => ADP [cytosol] + Phosphate [cytosol] + H+ [cytosol] + met-L-ala-L [cytosol] | several | 3.A.1.5.- | (STHE_RS01910 and STHE_RS15205) or (STHE_RS07375 and STHE_RS09575) or (STHE_RS01905 and STHE_RS15210) or (STHE_RS17110 and STHE_RS14785 and STHE_RS09495 and STHE_RS09555 and STHE_RS00290 and STHE_RS01900 and STHE_RS07615 and STHE_RS12185 and STHE_RS16515 and STHE_RS02230) or (STHE_RS08220 and STHE_RS01300 and STHE_RS07385 and STHE_RS02615 and STHE_RS14660 and STHE_RS04885 and STHE_RS09580 and STHE_RS06270 and STHE_RS11075 and STHE_RS07360 and STHE_RS01510 and STHE_RS16150 and STHE_RS13030 and STHE_RS12795) | -
rxn05546_c0: Dipeptide transport via ABC system (gly-asn) | H2O [cytosol] + ATP [cytosol] + gly-asn-L [extracellular space] => ADP [cytosol] + Phosphate [cytosol] + H+ [cytosol] + gly-asn-L [cytosol] | several | 3.A.1.5.- | (STHE_RS01910 and STHE_RS15205) or (STHE_RS07375 and STHE_RS09575) or (STHE_RS01905 and STHE_RS15210) or (STHE_RS17110 and STHE_RS14785 and STHE_RS09495 and STHE_RS16515 and STHE_RS00290 and STHE_RS01900 and STHE_RS07615 and STHE_RS12185 and STHE_RS09555 and STHE_RS02230) or (STHE_RS08220 and STHE_RS01300 and STHE_RS07385 and STHE_RS02615 and STHE_RS14660 and STHE_RS04885 and STHE_RS09580 and STHE_RS06270 and STHE_RS11075 and STHE_RS07360 and STHE_RS01510 and STHE_RS16150 and STHE_RS13030 and STHE_RS12795) | -
rxn05543_c0: oligopeptide-transporting ATPase | H2O [cytosol] + ATP [cytosol] + Ala-His [extracellular space] => ADP [cytosol] + Phosphate [cytosol] + H+ [cytosol] + Ala-His [cytosol] | several | 3.6.3.23, 3.A.1.5.- | (STHE_RS01910 and STHE_RS15205) or (STHE_RS07375 and STHE_RS09575) or (STHE_RS01905 and STHE_RS15210) or (STHE_RS17110 and STHE_RS14785 and STHE_RS09495 and STHE_RS09555 and STHE_RS00290 and STHE_RS01900 and STHE_RS07615 and STHE_RS12185 and STHE_RS16515 and STHE_RS02230) or (STHE_RS08220 and STHE_RS01300 and STHE_RS07385 and STHE_RS02615 and STHE_RS14660 and STHE_RS04885 and STHE_RS09580 and STHE_RS06270 and STHE_RS11075 and STHE_RS07360 and STHE_RS01510 and STHE_RS16150 and STHE_RS13030 and STHE_RS12795) | -
rxn05467_c0: CO2 transporter via diffusion | CO2 [extracellular space] <=> CO2 [cytosol] | several | - | - | -
rxn10473_c0: chlorideion transport out via diffusion | Cl- [extracellular space] => Cl- [cytosol] | several | - | - | -
rxn12376_c0: transport of 4-hydroxybenzyl alcohol [extraorganism-cytosol](passive) | 4-Hydroxy-benzylalcohol [cytosol] => 4-Hydroxy-benzylalcohol [extracellular space] | several | - | - | -
rxn10474_c0: cobalt transport in/out via permease (no H+) | Co2+ [extracellular space] => Co2+ [cytosol] | several | - | - | -
rxn10868_c0: ammonium transport out via K+ antiport | NH3 [extracellular space] + K+ [cytosol] => NH3 [cytosol] + K+ [extracellular space] | several | - | - | -
rxn10481_c0: Copper transport via ABC system | H2O [cytosol] + ATP [cytosol] + Cu2+ [extracellular space] => ADP [cytosol] + Phosphate [cytosol] + Cu2+ [cytosol] + H+ [cytosol] | several | - | STHE_RS15070 and STHE_RS14940 and STHE_RS09180 | -
rxn05528_c0: Copper-transporting ATPase | H2O [cytosol] + ATP [cytosol] + Cu2+ [cytosol] => ADP [cytosol] + Phosphate [cytosol] + Cu2+ [extracellular space] + H+ [cytosol] | several | 3.6.3.-, 3.6.3.4, 3.A.3.-.- | STHE_RS15070 and STHE_RS14940 and STHE_RS09180 | -

Genes: STHE_RS07415, STHE_RS07420, STHE_RS15070, STHE_RS14940, STHE_RS09180, STHE_RS01910, STHE_RS15205, STHE_RS07375, STHE_RS09575, STHE_RS01905, STHE_RS15210, STHE_RS17110, STHE_RS14785, STHE_RS09495, STHE_RS09555, STHE_RS00290, STHE_RS01900, STHE_RS07615, STHE_RS12185, STHE_RS16515, STHE_RS02230, STHE_RS08220, STHE_RS01300, STHE_RS07385, STHE_RS02615, STHE_RS14660, STHE_RS04885, STHE_RS09580, STHE_RS06270, STHE_RS11075, STHE_RS07360, STHE_RS01510, STHE_RS16150, STHE_RS13030, STHE_RS12795, STHE_RS00070, STHE_RS15595, STHE_RS13560, STHE_RS05015, STHE_RS16820, STHE_RS17460, STHE_RS13710, STHE_RS17455, STHE_RS18365, STHE_RS13715, STHE_RS16335, STHE_RS03290, STHE_RS09925, STHE_RS15180, STHE_RS03345, STHE_RS03130, STHE_RS08015, STHE_RS11065, STHE_RS08005, STHE_RS08010, STHE_RS15770, STHE_RS15775, STHE_RS14905, STHE_RS15780, STHE_RS15765, STHE_RS14900